A KEGG organism pathway
Organism: Lactococcus sp. NH2-7C (Prokaryotes > Bacteria > Bacilli > Lactococcus)
Genes are placed on KEGG's reference pathway by orthology. The organism may not use every step.
Only part of this genome's gene assignments is listed here.

[Reaction sequence 1]
1) Pyruvate => (S)-2-Acetolactate. (S)-2-Acetolactate + CO2 <=> 2 Pyruvate (R00226, EC 2.2.1.6). Catalysed by acetolactate synthase I/III small subunit: ilvN (QJV49_00910).
2) (S)-2-Acetolactate <=> 3-Hydroxy-3-methyl-2-oxobutanoic acid (R05071, EC 1.1.1.86). Catalysed by ketol-acid reductoisomerase: ilvC (QJV49_00915).
3) 3-Hydroxy-3-methyl-2-oxobutanoic acid => (R)-2,3-Dihydroxy-3-methylbutanoate. (R)-2,3-Dihydroxy-3-methylbutanoate + NADP+ <=> 3-Hydroxy-3-methyl-2-oxobutanoic acid + NADPH + H+ (R04440, EC 1.1.1.86). Catalysed by ketol-acid reductoisomerase: ilvC.
- Alternative to steps 2-3: (S)-2-Acetolactate => (R)-2,3-Dihydroxy-3-methylbutanoate. (R)-2,3-Dihydroxy-3-methylbutanoate + NADP+ <=> (S)-2-Acetolactate + NADPH + H+ (R04439, EC 1.1.1.86). Catalysed by ketol-acid reductoisomerase: ilvC.
4) (R)-2,3-Dihydroxy-3-methylbutanoate => 3-Methyl-2-oxobutanoic acid. (R)-2,3-Dihydroxy-3-methylbutanoate <=> 3-Methyl-2-oxobutanoic acid + H2O (R04441, EC 4.2.1.9). Catalysed by dihydroxy-acid dehydratase: ilvD (QJV49_00900).
5) 3-Methyl-2-oxobutanoic acid <=> L-Valine. L-Valine + 2-Oxoglutarate <=> 3-Methyl-2-oxobutanoic acid + L-Glutamate (R01214, EC 2.6.1.42). Catalysed by branched-chain amino acid aminotransferase: QJV49_01220.
6) New starting compound: 2-Oxobutanoate => (S)-2-Aceto-2-hydroxybutanoate. Pyruvate + 2-Oxobutanoate <=> (S)-2-Aceto-2-hydroxybutanoate + CO2 (R08648, EC 2.2.1.6). Catalysed by acetolactate synthase I/III small subunit: ilvN.
7) (S)-2-Aceto-2-hydroxybutanoate <=> (R)-3-Hydroxy-3-methyl-2-oxopentanoate (R05069, EC 1.1.1.86). Catalysed by ketol-acid reductoisomerase: ilvC.
8) (R)-3-Hydroxy-3-methyl-2-oxopentanoate => (R)-2,3-Dihydroxy-3-methylpentanoate. (R)-2,3-Dihydroxy-3-methylpentanoate + NADP+ <=> (R)-3-Hydroxy-3-methyl-2-oxopentanoate + NADPH + H+ (R05068, EC 1.1.1.86). Catalysed by ketol-acid reductoisomerase: ilvC.
9) (R)-2,3-Dihydroxy-3-methylpentanoate => (S)-3-Methyl-2-oxopentanoic acid. (R)-2,3-Dihydroxy-3-methylpentanoate <=> (S)-3-Methyl-2-oxopentanoic acid + H2O (R05070, EC 4.2.1.9). Catalysed by dihydroxy-acid dehydratase: ilvD.
10) (S)-3-Methyl-2-oxopentanoic acid <=> L-Isoleucine. L-Isoleucine + 2-Oxoglutarate <=> (S)-3-Methyl-2-oxopentanoic acid + L-Glutamate (R02199, EC 2.6.1.42). Catalysed by branched-chain amino acid aminotransferase: QJV49_01220.

[Reaction sequence 2]
1) 5-Phospho-alpha-D-ribose 1-diphosphate => 1-(5-Phospho-D-ribosyl)-ATP. 1-(5-Phospho-D-ribosyl)-ATP + Diphosphate <=> ATP + 5-Phospho-alpha-D-ribose 1-diphosphate (R01071, EC 2.4.2.17). Catalysed by ATP phosphoribosyltransferase: hisG (QJV49_00825).
2) 1-(5-Phospho-D-ribosyl)-ATP => Phosphoribosyl-AMP. 1-(5-Phospho-D-ribosyl)-ATP + H2O <=> Phosphoribosyl-AMP + Diphosphate (R04035, EC 3.6.1.31). Catalysed by phosphoribosyl-AMP cyclohydrolase / phosphoribosyl-ATP pyrophosphohydrolase: hisIE (QJV49_00860).
3) Phosphoribosyl-AMP => 5-(5-Phospho-D-ribosylaminoformimino)-1-(5-phosphoribosyl)-imidazole-4-carboxamide. Phosphoribosyl-AMP + H2O <=> 5-(5-Phospho-D-ribosylaminoformimino)-1-(5-phosphoribosyl)-imidazole-4-carboxamide (R04037, EC 3.5.4.19). Catalysed by phosphoribosyl-AMP cyclohydrolase / phosphoribosyl-ATP pyrophosphohydrolase: hisIE.
4) 5-(5-Phospho-D-ribosylaminoformimino)-1-(5-phosphoribosyl)-imidazole-4-carboxamide <=> N-(5'-Phospho-D-1'-ribulosylformimino)-5-amino-1-(5''-phospho-D-ribosyl)-4-imidazolecarboxamide (R04640, EC 5.3.1.16). Catalysed by phosphoribosylformimino-5-aminoimidazole carboxamide ribotide isomerase: hisA (QJV49_00850).
5) N-(5'-Phospho-D-1'-ribulosylformimino)-5-amino-1-(5''-phospho-D-ribosyl)-4-imidazolecarboxamide => D-erythro-1-(Imidazol-4-yl)glycerol 3-phosphate. N-(5'-Phospho-D-1'-ribulosylformimino)-5-amino-1-(5''-phospho-D-ribosyl)-4-imidazolecarboxamide + L-Glutamine <=> D-erythro-1-(Imidazol-4-yl)glycerol 3-phosphate + 1-(5'-Phosphoribosyl)-5-amino-4-imidazolecarboxamide + L-Glutamate (R04558, EC 4.3.2.10). Catalysed by imidazole glycerol-phosphate synthase subunit HisF: hisF (QJV49_00855); imidazole glycerol-phosphate synthase subunit HisH: hisH (QJV49_00845).
6) D-erythro-1-(Imidazol-4-yl)glycerol 3-phosphate => 3-(Imidazol-4-yl)-2-oxopropyl phosphate. D-erythro-1-(Imidazol-4-yl)glycerol 3-phosphate <=> 3-(Imidazol-4-yl)-2-oxopropyl phosphate + H2O (R03457, EC 4.2.1.19). Catalysed by imidazoleglycerol-phosphate dehydratase: hisB (QJV49_00840).
7) 3-(Imidazol-4-yl)-2-oxopropyl phosphate => L-Histidinol phosphate. L-Histidinol phosphate + 2-Oxoglutarate <=> 3-(Imidazol-4-yl)-2-oxopropyl phosphate + L-Glutamate (R03243, EC 2.6.1.9). Catalysed by histidinol-phosphate aminotransferase: hisC (QJV49_00815).
8) L-Histidinol phosphate => L-Histidinol. L-Histidinol phosphate + H2O <=> L-Histidinol + Orthophosphate (R03013, EC 3.1.3.15). Catalysed by histidinol-phosphatase (PHP family): QJV49_00865.
9) L-Histidinol => L-Histidinal. L-Histidinol + NAD+ <=> L-Histidinal + NADH + H+ (R03012, EC 1.1.1.23). Catalysed by histidinol dehydrogenase: hisD (QJV49_00830).
10) L-Histidinal => L-Histidine. L-Histidinal + H2O + NAD+ <=> L-Histidine + NADH + H+ (R01163, EC 1.1.1.23). Catalysed by histidinol dehydrogenase: hisD.

[Reaction sequence 3 (genes listed for only part of it)]
1) Glycerone phosphate <=> D-Glyceraldehyde 3-phosphate. D-Glyceraldehyde 3-phosphate <=> Glycerone phosphate (R01015, EC 5.3.1.1). Catalysed by triosephosphate isomerase (TIM): tpiA (QJV49_00475).
2) D-Glyceraldehyde 3-phosphate <=> 3-Phospho-D-glyceroyl phosphate. D-Glyceraldehyde 3-phosphate + Orthophosphate + NAD+ <=> 3-Phospho-D-glyceroyl phosphate + NADH + H+ (R01061, EC 1.2.1.12). Catalysed by glyceraldehyde 3-phosphate dehydrogenase (phosphorylating): gap (QJV49_07130), gap (QJV49_10285).
3) 3-Phospho-D-glyceroyl phosphate <=> 3-Phospho-D-glycerate. Reaction R01512.
4) 3-Phospho-D-glycerate <=> 2-Phospho-D-glycerate. 2-Phospho-D-glycerate <=> 3-Phospho-D-glycerate (R01518, EC 5.4.2.11). Catalysed by 2,3-bisphosphoglycerate-dependent phosphoglycerate mutase: QJV49_03575.
5) 2-Phospho-D-glycerate <=> Phosphoenolpyruvate. 2-Phospho-D-glycerate <=> Phosphoenolpyruvate + H2O (R00658, EC 4.2.1.11). Catalysed by enolase 1/2/3: eno (QJV49_08780), eno (QJV49_10700).
6) Phosphoenolpyruvate => Pyruvate. ATP + Pyruvate <=> ADP + Phosphoenolpyruvate (R00200, EC 2.7.1.40). Catalysed by pyruvate kinase: pyk (QJV49_01540).

[Reaction sequence 4 (genes listed for only part of it)]
1) Chorismate => Anthranilate. Chorismate + Ammonia <=> Anthranilate + Pyruvate + H2O (R00985, EC 4.1.3.27). Catalysed by anthranilate synthase component I: trpE (QJV49_02260). Alternatively: Chorismate + L-Glutamine <=> Anthranilate + Pyruvate + L-Glutamate (R00986, EC 4.1.3.27). Catalysed by anthranilate synthase component I: trpE.
2) Anthranilate => N-(5-Phospho-D-ribosyl)anthranilate. Reaction R01073.
3) N-(5-Phospho-D-ribosyl)anthranilate => 1-(2-Carboxyphenylamino)-1-deoxy-D-ribulose 5-phosphate. Reaction R03509.
4) 1-(2-Carboxyphenylamino)-1-deoxy-D-ribulose 5-phosphate => Indoleglycerol phosphate. 1-(2-Carboxyphenylamino)-1-deoxy-D-ribulose 5-phosphate <=> Indoleglycerol phosphate + CO2 + H2O (R03508, EC 4.1.1.48). Catalysed by indole-3-glycerol phosphate synthase: trpC (QJV49_02240).
5) Indoleglycerol phosphate => L-Tryptophan. L-Serine + Indoleglycerol phosphate <=> L-Tryptophan + D-Glyceraldehyde 3-phosphate + H2O (R02722, EC 4.2.1.20). Catalysed by tryptophan synthase alpha chain: trpA (QJV49_02225).

[Reaction sequence 5]
1) 3-Phospho-D-glycerate <=> 3-Phosphonooxypyruvate. 3-Phospho-D-glycerate + NAD+ <=> 3-Phosphonooxypyruvate + NADH + H+ (R01513, EC 1.1.1.95). Catalysed by D-3-phosphoglycerate dehydrogenase / 2-oxoglutarate reductase: QJV49_10515.
2) 3-Phosphonooxypyruvate <=> O-Phospho-L-serine. O-Phospho-L-serine + 2-Oxoglutarate <=> 3-Phosphonooxypyruvate + L-Glutamate (R04173, EC 2.6.1.52). Catalysed by phosphoserine aminotransferase: serC (QJV49_10510).
3) O-Phospho-L-serine => L-Serine. O-Phospho-L-serine + H2O <=> L-Serine + Orthophosphate (R00582, EC 3.1.3.3). Catalysed by phosphoserine phosphatase: serB (QJV49_10520).

[Reaction sequence 6]
1) L-Serine => O-Acetyl-L-serine. L-Serine + Acetyl-CoA <=> O-Acetyl-L-serine + CoA (R00586, EC 2.3.1.30). Catalysed by serine O-acetyltransferase: cysE (QJV49_04640).
2) O-Acetyl-L-serine + Hydrogen sulfide => L-Cysteine. O-Acetyl-L-serine + Hydrogen sulfide <=> L-Cysteine + Acetate (R00897, EC 2.5.1.47). Catalysed by cysteine synthase: cysK (QJV49_10110), cysK (QJV49_11600).

[Reaction sequence 7 (genes listed for only part of it)]
1) Oxaloacetate + Acetyl-CoA => Citrate. Reaction R00351.
2) Citrate => Isocitrate. Citrate <=> cis-Aconitate + H2O (R01325, EC 4.2.1.3). Catalysed by aconitate hydratase A / 2-methylisocitrate dehydratase: acnA (QJV49_10765). Then: Isocitrate <=> cis-Aconitate + H2O (R01900, EC 4.2.1.3). Catalysed by aconitate hydratase A / 2-methylisocitrate dehydratase: acnA. Alternatively: Citrate <=> Isocitrate (R01324, EC 4.2.1.3). Catalysed by aconitate hydratase A / 2-methylisocitrate dehydratase: acnA.
3) Isocitrate => 2-Oxoglutarate. Isocitrate + NADP+ <=> Oxalosuccinate + NADPH + H+ (R01899, EC 1.1.1.42). Catalysed by isocitrate dehydrogenase: icd (QJV49_10770). Then: Oxalosuccinate <=> 2-Oxoglutarate + CO2 (R00268, EC 1.1.1.42). Catalysed by isocitrate dehydrogenase: icd. Alternatively: Isocitrate + NADP+ <=> 2-Oxoglutarate + CO2 + NADPH + H+ (R00267, EC 1.1.1.42). Catalysed by isocitrate dehydrogenase: icd.

[Reaction sequence 8 (genes listed for only part of it)]
1) L-Glutamate => L-Glutamyl 5-phosphate. ATP + L-Glutamate <=> ADP + L-Glutamyl 5-phosphate (R00239, EC 2.7.2.11). Catalysed by glutamate 5-kinase: proB (QJV49_02995).
2) L-Glutamyl 5-phosphate => L-Glutamate 5-semialdehyde. Reaction R03313.
3) L-Glutamate 5-semialdehyde => (S)-1-Pyrroline-5-carboxylate. L-Glutamate 5-semialdehyde <=> (S)-1-Pyrroline-5-carboxylate + H2O (R03314). Non-enzymatic.
4) (S)-1-Pyrroline-5-carboxylate => L-Proline. L-Proline + NADP+ <=> (S)-1-Pyrroline-5-carboxylate + NADPH + H+ (R01251, EC 1.5.1.2). Catalysed by pyrroline-5-carboxylate reductase: proC (QJV49_04800).

[Reaction sequence 9 (genes listed for only part of it)]
1) L-Aspartate => 4-Phospho-L-aspartate. Reaction R00480.
2) 4-Phospho-L-aspartate => L-Aspartate 4-semialdehyde. Reaction R02291.
3) L-Aspartate 4-semialdehyde => L-Homoserine. L-Homoserine + NAD+ <=> L-Aspartate 4-semialdehyde + NADH + H+ (R01773, EC 1.1.1.3). Catalysed by homoserine dehydrogenase: QJV49_00600. Alternatively: L-Homoserine + NADP+ <=> L-Aspartate 4-semialdehyde + NADPH + H+ (R01775, EC 1.1.1.3). Catalysed by homoserine dehydrogenase: QJV49_00600.
4) L-Homoserine => O-Succinyl-L-homoserine. Succinyl-CoA + L-Homoserine <=> CoA + O-Succinyl-L-homoserine (R01777, EC 2.3.1.46). Catalysed by homoserine O-succinyltransferase/O-acetyltransferase: metA (QJV49_05350).
5) O-Succinyl-L-homoserine => L-Cystathionine. Reaction R03260.
6) From the product of step 3: L-Homoserine => O-Phospho-L-homoserine. ATP + L-Homoserine <=> ADP + O-Phospho-L-homoserine (R01771, EC 2.7.1.39). Catalysed by homoserine kinase: thrB (QJV49_00605).
7) O-Phospho-L-homoserine => L-Cystathionine. Reaction R13363.
8) L-Cystathionine => L-Homocysteine. L-Cystathionine + H2O <=> L-Homocysteine + Ammonia + Pyruvate (R01286, EC 4.4.1.13). Catalysed by cysteine-S-conjugate beta-lyase: QJV49_11595.
9) L-Homocysteine => L-Methionine. 5-Methyltetrahydropteroyltri-L-glutamate + L-Homocysteine <=> Tetrahydropteroyltri-L-glutamate + L-Methionine (R04405, EC 2.1.1.14). Catalysed by 5-methyltetrahydropteroyltriglutamate--homocysteine methyltransferase: metE (QJV49_01055).

[Reaction sequence 10 (genes listed for only part of it)]
1) D-Fructose 6-phosphate + D-Glyceraldehyde 3-phosphate <=> D-Erythrose 4-phosphate + D-Xylulose 5-phosphate (R01067, EC 2.2.1.1). Catalysed by transketolase: tkt (QJV49_03065).
2) D-Erythrose 4-phosphate + D-Fructose 6-phosphate <=> Sedoheptulose 7-phosphate + D-Glyceraldehyde 3-phosphate. Reaction R08575.
3) Sedoheptulose 7-phosphate + D-Glyceraldehyde 3-phosphate <=> D-Ribose 5-phosphate + D-Xylulose 5-phosphate (R01641, EC 2.2.1.1). Catalysed by transketolase: tkt.
4) D-Xylulose 5-phosphate <=> D-Ribulose 5-phosphate. D-Ribulose 5-phosphate <=> D-Xylulose 5-phosphate (R01529, EC 5.1.3.1). Catalysed by ribulose-phosphate 3-epimerase: rpe (QJV49_05380).
5) D-Ribulose 5-phosphate <=> D-Ribose 5-phosphate. D-Ribose 5-phosphate <=> D-Ribulose 5-phosphate (R01056, EC 5.3.1.6). Catalysed by ribose 5-phosphate isomerase A: rpiA (QJV49_07065).

[Reaction sequence 11 (genes listed for only part of it)]
1) Pyruvate => (R)-2-Methylmalate. Reaction R07399.
2) (R)-2-Methylmalate => 2-Methylmaleate. (R)-2-Methylmalate <=> 2-Methylmaleate + H2O (R03896, EC 4.2.1.35). Catalysed by 3-isopropylmalate/(R)-2-methylmalate dehydratase large subunit: leuC (QJV49_00885); 3-isopropylmalate/(R)-2-methylmalate dehydratase small subunit: leuD (QJV49_00890).
3) 2-Methylmaleate => D-erythro-3-Methylmalate. 2-Methylmaleate + H2O <=> D-erythro-3-Methylmalate (R03898, EC 4.2.1.35). Catalysed by 3-isopropylmalate/(R)-2-methylmalate dehydratase large subunit: leuC; 3-isopropylmalate/(R)-2-methylmalate dehydratase small subunit: leuD.
4) D-erythro-3-Methylmalate => 2-Oxobutanoate. 2-Oxobutanoate + CO2 + NADH + H+ <=> D-erythro-3-Methylmalate + NAD+ (R00994, EC 1.1.1.85). Catalysed by 3-isopropylmalate dehydrogenase: leuB (QJV49_00880).

[Reaction sequence 12 (genes listed for only part of it)]
1) Carbamoyl phosphate + L-Ornithine => L-Citrulline. Carbamoyl phosphate + L-Ornithine <=> Orthophosphate + L-Citrulline (R01398, EC 2.1.3.3). Catalysed by ornithine carbamoyltransferase: argF (QJV49_06035), argF (QJV49_11695).
2) L-Citrulline + L-Aspartate => N-(L-Arginino)succinate. Reaction R01954.
3) N-(L-Arginino)succinate => L-Arginine + Fumarate. N-(L-Arginino)succinate <=> Fumarate + L-Arginine (R01086, EC 4.3.2.1). Catalysed by argininosuccinate lyase: argH (QJV49_07980).

[Further reactions]
- L-Aspartate 4-semialdehyde => (2S,4S)-4-Hydroxy-2,3,4,5-tetrahydrodipicolinate. L-Aspartate 4-semialdehyde + Pyruvate <=> (2S,4S)-4-Hydroxy-2,3,4,5-tetrahydrodipicolinate + H2O (R10147, EC 4.3.3.7). Catalysed by 4-hydroxy-tetrahydrodipicolinate synthase: dapA (QJV49_03040).
- (2S,4S)-4-Hydroxy-2,3,4,5-tetrahydrodipicolinate => 2,3,4,5-Tetrahydrodipicolinate. 2,3,4,5-Tetrahydrodipicolinate + NAD+ + H2O <=> (2S,4S)-4-Hydroxy-2,3,4,5-tetrahydrodipicolinate + NADH + H+ (R04198, EC 1.17.1.8). Catalysed by 4-hydroxy-tetrahydrodipicolinate reductase: dapB (QJV49_02750).
- (2S,4S)-4-Hydroxy-2,3,4,5-tetrahydrodipicolinate => 2,3,4,5-Tetrahydrodipicolinate. 2,3,4,5-Tetrahydrodipicolinate + NADP+ + H2O <=> (2S,4S)-4-Hydroxy-2,3,4,5-tetrahydrodipicolinate + NADPH + H+ (R04199, EC 1.17.1.8). Catalysed by 4-hydroxy-tetrahydrodipicolinate reductase: dapB.
- 2,3,4,5-Tetrahydrodipicolinate => N-Succinyl-2-L-amino-6-oxoheptanedioate. Succinyl-CoA + 2,3,4,5-Tetrahydrodipicolinate + H2O <=> CoA + N-Succinyl-2-L-amino-6-oxoheptanedioate (R04365, EC 2.3.1.117). Catalysed by 2,3,4,5-tetrahydropyridine-2,6-dicarboxylate N-succinyltransferase: dapD (QJV49_08830).
- N-Acetyl-L-glutamate => N-Acetyl-L-glutamate 5-phosphate. ATP + N-Acetyl-L-glutamate <=> ADP + N-Acetyl-L-glutamate 5-phosphate (R02649, EC 2.7.2.8). Catalysed by acetylglutamate kinase: argB (QJV49_11690).
- N-Acetyl-L-glutamate 5-phosphate => N-Acetyl-L-glutamate 5-semialdehyde. N-Acetyl-L-glutamate 5-semialdehyde + Orthophosphate + NADP+ <=> N-Acetyl-L-glutamate 5-phosphate + NADPH + H+ (R03443, EC 1.2.1.38). Catalysed by N-acetyl-gamma-glutamyl-phosphate reductase: argC (QJV49_11675).
- 2-Dehydro-3-deoxy-D-arabino-heptonate 7-phosphate => 3-Dehydroquinate. 2-Dehydro-3-deoxy-D-arabino-heptonate 7-phosphate <=> 3-Dehydroquinate + Orthophosphate (R03083, EC 4.2.3.4). Catalysed by 3-dehydroquinate synthase: aroB (QJV49_03885).
- 3-Dehydroquinate => 3-Dehydroshikimate. 3-Dehydroquinate <=> 3-Dehydroshikimate + H2O (R03084, EC 4.2.1.10). Catalysed by 3-dehydroquinate dehydratase I: aroD (QJV49_03170).
- Shikimate 3-phosphate => 5-O-(1-Carboxyvinyl)-3-phosphoshikimate. Phosphoenolpyruvate + Shikimate 3-phosphate <=> Orthophosphate + 5-O-(1-Carboxyvinyl)-3-phosphoshikimate (R03460, EC 2.5.1.19). Catalysed by 3-phosphoshikimate 1-carboxyvinyltransferase: aroA (QJV49_03825).
- 5-O-(1-Carboxyvinyl)-3-phosphoshikimate => Chorismate. 5-O-(1-Carboxyvinyl)-3-phosphoshikimate <=> Chorismate + Orthophosphate (R01714, EC 4.2.3.5). Catalysed by chorismate synthase: aroC (QJV49_03865).
- L-Threonine => 2-Oxobutanoate. L-Threonine <=> 2-Oxobutanoate + Ammonia (R00996, EC 4.3.1.19). Catalysed by threonine dehydratase: ilvA (QJV49_00920).
- L-Methionine => S-Adenosyl-L-methionine. Orthophosphate + Diphosphate + S-Adenosyl-L-methionine <=> ATP + L-Methionine + H2O (R00177, EC 2.5.1.6). Catalysed by S-adenosylmethionine synthetase: metK (QJV49_05210).
- O-Phospho-L-homoserine => L-Threonine. O-Phospho-L-homoserine + H2O <=> L-Threonine + Orthophosphate (R01466, EC 4.2.3.1). Catalysed by threonine synthase: thrC (QJV49_06335).
- D-Fructose 6-phosphate <=> D-Fructose 1,6-bisphosphate. ATP + D-Fructose 6-phosphate <=> ADP + D-Fructose 1,6-bisphosphate (R00756, EC 2.7.1.11). Catalysed by 6-phosphofructokinase 1: pfkA (QJV49_01545).
- Prephenate => Phenylpyruvate. Prephenate <=> Phenylpyruvate + H2O + CO2 (R01373, EC 4.2.1.51). Catalysed by prephenate dehydratase: pheA (QJV49_03815).
- Phenylpyruvate => L-Phenylalanine. L-Phenylalanine + 2-Oxoglutarate <=> Phenylpyruvate + L-Glutamate (R00694, EC 2.6.1.9). Catalysed by histidinol-phosphate aminotransferase: hisC.
- 3-(4-Hydroxyphenyl)pyruvate => L-Tyrosine. L-Tyrosine + 2-Oxoglutarate <=> 3-(4-Hydroxyphenyl)pyruvate + L-Glutamate (R00734, EC 2.6.1.9). Catalysed by histidinol-phosphate aminotransferase: hisC.
- L-Arogenate => L-Phenylalanine. L-Arogenate <=> L-Phenylalanine + H2O + CO2 (R00691, EC 4.2.1.51). Catalysed by prephenate dehydratase: pheA.
- Pyruvate => Oxaloacetate. ATP + Pyruvate + HCO3- <=> ADP + Orthophosphate + Oxaloacetate (R00344, EC 6.4.1.1). Catalysed by pyruvate carboxylase: QJV49_10755.
- alpha-Isopropylmalate => (2R,3S)-3-Isopropylmalate. (2R,3S)-3-Isopropylmalate <=> alpha-Isopropylmalate (R10170, EC 4.2.1.33). Catalysed by 3-isopropylmalate/(R)-2-methylmalate dehydratase large subunit: leuC; 3-isopropylmalate/(R)-2-methylmalate dehydratase small subunit: leuD.
- (2R,3S)-3-Isopropylmalate => 4-Methyl-2-oxopentanoate. (2R,3S)-3-Isopropylmalate + NAD+ <=> 4-Methyl-2-oxopentanoate + CO2 + NADH + H+ (R10052, EC 1.1.1.85). Catalysed by 3-isopropylmalate dehydrogenase: leuB.
- L-Aspartate => L-Asparagine. ATP + L-Aspartate + L-Glutamine + H2O <=> AMP + Diphosphate + L-Asparagine + L-Glutamate (R00578, EC 6.3.5.4). Catalysed by asparagine synthase (glutamine-hydrolysing): asnB (QJV49_07040), asnB (QJV49_09215).
- L-Glutamate => L-Glutamine. ATP + L-Glutamate + Ammonia <=> ADP + Orthophosphate + L-Glutamine (R00253, EC 6.3.1.2). Catalysed by glutamine synthetase: glnA (QJV49_06930).
- L-Glutamine => L-Glutamate. 2 L-Glutamate + NADP+ <=> L-Glutamine + 2-Oxoglutarate + NADPH + H+ (R00114, EC 1.4.1.13). Catalysed by glutamate synthase (NADPH) large chain: gltB (QJV49_01210).
- Glycine <=> L-Serine. 5,10-Methylenetetrahydrofolate + Glycine + H2O <=> Tetrahydrofolate + L-Serine (R00945, EC 2.1.2.1). Catalysed by glycine hydroxymethyltransferase: glyA (QJV49_10500).
- L-Serine => Pyruvate. L-Serine <=> Pyruvate + Ammonia (R00220, EC 4.3.1.17, 4.3.1.19). Catalysed by L-serine dehydratase: sdaAB (QJV49_11800), sdaAA (QJV49_11805); threonine dehydratase: ilvA.
- (S)-1-Pyrroline-5-carboxylate => L-Proline. L-Proline + NAD+ <=> (S)-1-Pyrroline-5-carboxylate + NADH + H+ (R01248, EC 1.5.1.2). Catalysed by pyrroline-5-carboxylate reductase: proC.
- O-Phospho-L-serine => L-Cysteine. O-Phospho-L-serine + Hydrogen sulfide <=> L-Cysteine + Orthophosphate (R07274, EC 2.5.1.47). Catalysed by cysteine synthase: cysK.
- L-Histidinol => L-Histidine. L-Histidinol + 2 NAD+ + H2O <=> L-Histidine + 2 NADH + 2 H+ (R01158, EC 1.1.1.23). Catalysed by histidinol dehydrogenase: hisD.
- L-Leucine <=> 4-Methyl-2-oxopentanoate. L-Leucine + 2-Oxoglutarate <=> 4-Methyl-2-oxopentanoate + L-Glutamate (R01090, EC 2.6.1.42). Catalysed by branched-chain amino acid aminotransferase: QJV49_01220.

This pathway is Biosynthesis of amino acids - Lactococcus sp. NH2-7C.
KEGG pathway lacn01230
Class: Pathway map

[Modules complete in this genome]
- Valine/isoleucine biosynthesis, pyruvate => valine / 2-oxobutanoate => isoleucine (M00019)
- Serine biosynthesis, glycerate-3P => serine (M00020)
- Cysteine biosynthesis, serine => cysteine (M00021)
- Tryptophan biosynthesis, chorismate => tryptophan (M00023)
- Histidine biosynthesis, PRPP => histidine (M00026)
- Ornithine biosynthesis, glutamate => ornithine (M00028)
- Citrate cycle, first carbon oxidation, oxaloacetate => 2-oxoglutarate (M00010)
- Glycolysis, core module involving three-carbon compounds (M00002)
- Proline biosynthesis, glutamate => proline (M00015)
- Isoleucine biosynthesis, threonine => 2-oxobutanoate => isoleucine (M00570)
- Leucine biosynthesis, 2-oxoisovalerate => 2-oxoisocaproate (M00432)
